One subsystem of 61647.65 (emmamglass/ProbioticsAndWomensHealth), a genome-scale metabolic model of Pluralibacter gergoviae: 37 reactions and 85 genes.
The model file names no subsystems; reactions are grouped by the subsystem or pathway that their identifiers have in BiGG, VMH, KEGG or MetaCyc, so a group may be only a fragment of its pathway.
Identifiers like pge:LG71_16010 are KEGG genes, often of other species, which seem to stand in for this genome's matching genes.

- NAD + Ethanol <=> NADH + H+ + Acetaldehyde in the cytosol. ALCOHOL-DEHYDROG-RXN (EC 1.1.1.1, 1.1.1.71), encoded by pge:LG71_16010 or pge:LG71_11895 or ecle:ECNIH2_24470 or rle:pRL100135 or pge:LG71_17185 or pge:LG71_04580 or pca:Pcar_2506 or pge:LG71_15130 or hya:HY04AAS1_1631 or pge:LG71_09060 or pge:LG71_02165 or bul:BW21_1944.
- H2O + NADP + Acetaldehyde <=> NADPH + Acetate + 2 H+ in the cytosol. Aldehyde Dehydrogenase, Putative / Antiquitin, Putative (EC 1.2.1.3, 1.2.1.4, 1.2.1.5), encoded by pge:LG71_02170 or pge:LG71_09055.
- ATP + CoA + Acetate <=> ADP + Phosphate + Acetyl-CoA in the cytosol. Acetate--Coa Ligase (Adp-Forming) (EC 6.2.1.13), encoded by tag:Tagg_0726.
- Dihydrolipoamide + Acetyl-CoA <=> S-Acetyldihydrolipoamide + CoA in the cytosol. DIHYDLIPACETRANS-RXN (EC 2.3.1.12), encoded by dor:Desor_4331 or vmo:VMUT_1161 or pge:LG71_24495.
- Lipoamide + 2-Hydroxyethyl-ThPP <=> TPP + S-Acetyldihydrolipoamide in the cytosol. 2-(alpha-Hydroxyethyl)thiamine diphosphate:lipoamide (EC 1.2.4.1), encoded by pge:LG71_24500.
- Pyruvate + TPP + H+ => CO2 + 2-Hydroxyethyl-ThPP in the cytosol. pyruvate dehydrogenase E1 component alpha subunit (EC 1.2.4.1, 2.2.1.6, 4.1.1.1), encoded by pge:LG71_04030 or pge:LG71_04025 or rub:GBA63_11955 or pge:LG71_00125 or pge:LG71_24690 or pge:LG71_04835 or pge:LG71_24695 or pge:LG71_24500 or pge:LG71_04840.
- 2 Oxidizedferredoxin + CoA + Pyruvate <=> 2 Reducedferredoxin + CO2 + Acetyl-CoA + H+ in the cytosol. pyruvate synthase (EC 1.2.7.-, 1.2.7.1), encoded by pge:LG71_17940 or pge:LG71_14900.
- H2O + NAD + Acetaldehyde <=> NADH + Acetate + 2 H+ in the cytosol. Aldehyde Dehydrogenase, Putative (Aldh) (EC 1.2.1.3, 1.2.1.5), encoded by pge:LG71_16175.
- ATP + CoA + Acetate => PPi + AMP + Acetyl-CoA + H+ in the cytosol. Acetyl-Coa Synthetase (EC 6.2.1.1), encoded by lok:Loa_02491 or hyb:Q5W_03760 or pge:LG71_05880.
- L-Lactate + NAD <=> NADH + Pyruvate + H+ in the cytosol. (S)-Lactate:NAD+ oxidoreductase (EC 1.1.1.27), encoded by bpar:BN117_4125.
- ADP + Phosphoenolpyruvate + H+ <=> ATP + Pyruvate in the cytosol. ATP:pyruvate 2-O-phosphotransferase (EC 2.7.1.40), encoded by pge:LG71_15420 or pge:LG71_14500.
- 3-Phosphoglycerate <=> 2-Phospho-D-glycerate in the cytosol. 2-Phospho-D-glycerate 2,3-phosphomutase (EC 5.4.2.1, 5.4.2.11, 5.4.2.12), encoded by sami:SAMIE_1000590 or pge:LG71_21115 or pge:LG71_02285 or pge:LG71_25010.
- 2-Phospho-D-glycerate <=> H2O + Phosphoenolpyruvate in the cytosol. 14-3-2-protein (EC 4.2.1.11), encoded by pfla:Pflav_081640 or pge:LG71_03110 or pge:LG71_09445.
- Oxaloacetate + GTP <=> CO2 + GDP + Phosphoenolpyruvate in the cytosol. Gtp:Oxaloacetate Carboxy-Lyase (Adding Gtp;Phosphoenolpyruvate-Forming) (EC 4.1.1.32), encoded by tbz:BK011_03200.
- ATP + Oxaloacetate <=> ADP + CO2 + Phosphoenolpyruvate in the cytosol. ATP:oxaloacetate carboxy-lyase (transphosphorylating) (EC 4.1.1.49), encoded by pge:LG71_02945.
- Salicin + Protein N-pros-phosphohistidine <=> Salicin-6P + Protein histidine in the cytosol. Protein-N(pai)-phosphohistidine:sugar N(pai)-phosphotransferase (EC 2.7.1.69), encoded by pge:LG71_11330.
- Salicin-6P + H2O <=> Saligenin + beta-D-Glucose 6-phosphate in the cytosol. Salicin 6-phosphate glucohydrolase (EC 3.2.1.86), encoded by pge:LG71_18370 or pge:LG71_20690 or pge:LG71_04055 or pge:LG71_11090 or pge:LG71_08795.
- Arbutin-6P + H2O <=> Quinol + beta-D-Glucose 6-phosphate in the cytosol. Arbutin 6-phosphate glucohydrolase (EC 3.2.1.86), encoded by pge:LG71_18370 or pge:LG71_20690 or pge:LG71_04055 or pge:LG71_11090 or pge:LG71_08795.
- ATP + beta-D-Glucose <=> ADP + H+ + beta-D-Glucose 6-phosphate in the cytosol. Glucokinase (EC 2.7.1.1, 2.7.1.2), encoded by pmar:B0X71_13555 or pge:LG71_11485 or caba:SBC2_11180 or buz:AYM40_03890 or ppno:DA70_10650 or mtim:DIR46_18455 or myl:C3E77_01360 or hhl:Halha_2127 or rdp:RD2015_3675 or aon:DEH84_11885 or hht:F506_07180.
- D-glucose-6-phosphate <=> beta-D-Glucose 6-phosphate in the cytosol. Glucose-6-Phosphate Isomerase (EC 5.1.3.15, 5.3.1.9), encoded by pge:LG71_18580 or pge:LG71_05390 or stek:AXG53_18125.
- beta-D-Glucose 6-phosphate <=> D-fructose-6-phosphate in the cytosol. Glucose-6-Phosphate Isomerase (EC 5.3.1.9), encoded by pge:LG71_05390.
- Protein N-pros-phosphohistidine + ALPHA-D-GLUCOSE <=> Protein histidine + 6-O-phosphonato-alpha-D-glucopyranose in the cytosol. Protein-N(pai)-phosphohistidine:sugar N(pai)-phosphotransferase (EC 2.7.1.69), encoded by pge:LG71_11330 or pge:LG71_18885 or pge:LG71_15790.
- Ursin + Protein N-pros-phosphohistidine <=> Arbutin-6P + Protein histidine in the cytosol. Protein-N(pai)-phosphohistidine:sugar N(pai)-phosphotransferase (EC 2.7.1.69), encoded by pge:LG71_11330.
- ATP + ALPHA-D-GLUCOSE <=> ADP + H+ + 6-O-phosphonato-alpha-D-glucopyranose in the cytosol. ATP:alpha-D-glucose 6-phosphotransferase (EC 2.7.1.1, 2.7.1.2), encoded by pmar:B0X71_13555 or pge:LG71_11485 or caba:SBC2_11180 or buz:AYM40_03890 or ppno:DA70_10650 or mtim:DIR46_18455 or myl:C3E77_01360 or hhl:Halha_2127 or rdp:RD2015_3675 or aon:DEH84_11885 or hht:F506_07180.
- 6-O-phosphonato-alpha-D-glucopyranose <=> 6-O-phosphonato-beta-D-fructofuranose in the cytosol. RXN-6182 (EC 5.3.1.9), encoded by pge:LG71_05390.
- H2O + 1,6-di-O-phosphonato-beta-D-fructofuranose <=> Phosphate + 6-O-phosphonato-beta-D-fructofuranose in the cytosol. D-fructose 1,6-diphosphatase (EC 3.1.3.11), encoded by pge:LG71_00275 or pge:LG71_03650.
- ATP + 6-O-phosphonato-beta-D-fructofuranose <=> ADP + H+ + 1,6-di-O-phosphonato-beta-D-fructofuranose in the cytosol. 6-phosphofructokinase (EC 2.7.1.11), encoded by pge:LG71_04645.
- 1,6-di-O-phosphonato-beta-D-fructofuranose <=> Glycerone-phosphate + Glyceraldehyde3-phosphate in the cytosol. 1,6-Diphosphofructose aldolase (EC 4.1.2.13), encoded by pge:LG71_12830 or pge:LG71_08710.
- Glyceraldehyde3-phosphate <=> Glycerone-phosphate in the cytosol. Triosephosphate Isomerase (EC 5.3.1.1), encoded by pge:LG71_03670.
- NAD + Phosphate + Glyceraldehyde3-phosphate <=> NADH + H+ + 1,3-Bisphospho-D-glycerate in the cytosol. 3-phosphoglyceraldehyde dehydrogenase (EC 1.2.1.12, 1.2.1.59), encoded by pge:LG71_18575 or pge:LG71_17780.
- ATP + 3-Phosphoglycerate <=> 1,3-Bisphospho-D-glycerate + ADP in the cytosol. 3-PGK (EC 2.7.2.3), encoded by dsd:GD606_04755 or pge:LG71_08705.
- Glucose-1-phosphate <=> D-glucose-6-phosphate in the cytosol. Phosphoglucomutase (EC 5.4.2.2, 5.4.2.5), encoded by stur:STURON_00823 or pge:LG71_21505.
- NAD + Dihydrolipoamide-E <=> NADH + H+ + Enzyme N6-(lipoyl)lysine in the cytosol. Enzyme N6-(Dihydrolipoyl)Lysine:Nad+ Oxidoreductase; Dihydrolipoyl Dehydrogenase (EC 1.8.1.4), encoded by pge:LG71_24490.
- D-Glucose <=> beta-D-Glucose in the cytosol. Aldose 1-epimerase (EC 5.1.3.3), encoded by pge:LG71_21110.
- Oxaloacetate + ITP => CO2 + Phosphoenolpyruvate + IDP in the cytosol. Itp:Oxaloacetate Carboxy-Lyase (Adding Itp; Phosphoenolpyruvate-Forming) (EC 4.1.1.32), encoded by tbz:BK011_03200.
- Pyrroloquinoline-quinone + Ethanol => Acetaldehyde + PQQH2 in the cytosol. Ethanol:Cytochrome C Oxidoreductase (EC 1.1.2.8), encoded by sus:Acid_3122.
- H2O + Glucose-1-phosphate => Phosphate + ALPHA-D-GLUCOSE in the cytosol. Alpha-D-Glucose-1-Phosphate Phosphohydrolase (EC 3.1.3.10), encoded by eoc:CE10_A19 or pge:LG71_04475 or pge:LG71_19300.

Genes: dor:Desor_4331, vmo:VMUT_1161, pge:LG71_24495, pge:LG71_16010, pge:LG71_11895, ecle:ECNIH2_24470, rle:pRL100135, pge:LG71_17185, pge:LG71_04580, pca:Pcar_2506, pge:LG71_15130, hya:HY04AAS1_1631, pge:LG71_09060, pge:LG71_02165, bul:BW21_1944, pge:LG71_15420, pge:LG71_14500, pge:LG71_17940, pge:LG71_14900, pge:LG71_02170, pge:LG71_09055, pge:LG71_04030, pge:LG71_04025, rub:GBA63_11955, pge:LG71_00125, pge:LG71_24690, pge:LG71_04835, pge:LG71_24695, pge:LG71_24500, pge:LG71_04840, bpar:BN117_4125, pge:LG71_18370, pge:LG71_20690, pge:LG71_04055, pge:LG71_11090, pge:LG71_08795, pmar:B0X71_13555, pge:LG71_11485, caba:SBC2_11180, buz:AYM40_03890, ppno:DA70_10650, mtim:DIR46_18455, myl:C3E77_01360, hhl:Halha_2127, rdp:RD2015_3675, aon:DEH84_11885, hht:F506_07180, pge:LG71_12830, pge:LG71_08710, sami:SAMIE_1000590, pge:LG71_21115, pge:LG71_02285, pge:LG71_25010, pge:LG71_00275, pge:LG71_03650, pfla:Pflav_081640, pge:LG71_03110, pge:LG71_09445, pge:LG71_11330, pge:LG71_18885, pge:LG71_15790, dsd:GD606_04755, pge:LG71_08705, tag:Tagg_0726, pge:LG71_04645, pge:LG71_18575, pge:LG71_17780, pge:LG71_03670, stur:STURON_00823, pge:LG71_21505, pge:LG71_18580, pge:LG71_05390, stek:AXG53_18125, pge:LG71_24490, pge:LG71_21110, tbz:BK011_03200, sus:Acid_3122, pge:LG71_16175, eoc:CE10_A19, pge:LG71_04475, pge:LG71_19300, pge:LG71_02945, lok:Loa_02491, hyb:Q5W_03760, pge:LG71_05880

Subsystem: Glycolysis / Gluconeogenesis